Carbapenem biosynthesis - Bacillus thuringiensis YWC2-8
KEGG pathway bthy00332
Organism: Bacillus thuringiensis YWC2-8 (Prokaryotes > Bacteria > Bacilli > Bacillus)
The steps and any description are KEGG's general ones. This genome's genes are matched to them by orthology.
Only part of this genome's gene assignments is listed here.
Class: Metabolism > Biosynthesis of other secondary metabolites

[Reactions]
* L-Glutamate => L-Glutamyl 5-phosphate. ATP + L-Glutamate <=> ADP + L-Glutamyl 5-phosphate (R00239, EC 2.7.2.11). Catalysed by glutamate 5-kinase: AQ980_16165.
* L-Glutamyl 5-phosphate => L-Glutamate 5-semialdehyde. L-Glutamate 5-semialdehyde + Orthophosphate + NADP+ <=> L-Glutamyl 5-phosphate + NADPH + H+ (R03313, EC 1.2.1.41). Catalysed by glutamate-5-semialdehyde dehydrogenase: AQ980_16160.
